Skeletal Muscle ['T3(81437)'] (ACabbia/tissueModels-distance): genome-scale metabolic model of an organism or community that the file does not name
File SKM_AT_05.xml in the GitHub repository ACabbia/tissueModels-distance.

The model has 3345 reactions, 2474 metabolites and 1228 genes. Metabolites by compartment: cytoplasm 740, mitochondrion 579, peroxisome 314, extracellular space 312, endoplasmic reticulum 225, Golgi apparatus 125, lysosome 118, nucleus 60, mitochondrial intermembrane space 1.
The model file names no subsystems; reactions are grouped by the subsystem or pathway that their identifiers have in BiGG, VMH, KEGG or MetaCyc, so a group may be only a fragment of its pathway.

Subsystems (reactions, genes):
- Transport, extracellular: 623, 145
- Fatty acid oxidation: 433, 64
- Reactions with no subsystem: 251, 186
- Exchange and demand reactions: 148, 0
- Exchange/demand reaction: 130, 0
- Transport, Mitochondrial: 100, 27
- EICOSANOID METABOLISM: 92, 42
- Carnitine shuttle: 80, 6
- Transport, Peroxisomal: 78, 9
- Nucleotides: 66, 27
- Keratan sulfate degradation: 60, 10
- Keratan sulfate biosynthesis: 59, 21
- Transport, Endoplasmic Reticular: 59, 7
- Nucleotide Salvage Pathway: 49, 81
- Transport: 49, 21
- N-Glycan biosynthesis: 48, 18
- Inositol phosphate metabolism: 32, 55
- Transport, Lysosomal: 31, 23
- Valine, leucine, and isoleucine metabolism: 30, 35
- Fatty acid activation: 28, 8
- Drug metabolism: 28, 14
- Cholesterol metabolism: 26, 15
- Tyrosine metabolism: 25, 31
- Glycerophospholipid metabolism: 25, 51
- Bile acid synthesis: 25, 24
- Glycolysis / Gluconeogenesis: 24, 50
- Alternate Carbon Metabolism: 23, 45
- Sphingolipid metabolism: 23, 25
- Bile Acid Biosynthesis: 22, 13
- Transport, Nuclear: 22, 0
- Transport, Golgi Apparatus: 22, 6
- Glycosylphosphatidylinositol (GPI)-anchor biosynthesis: 21, 18
- Cofactor and Prosthetic Group Biosynthesis: 20, 22
- Fatty Acid Metabolism: 18, 9
- ANDROGEN AND ESTROGEN SYNTHESIS AND METABOLISM: 18, 5
- Cysteine Metabolism: 17, 12
- Aminosugar metabolism: 16, 19
- Arginine and proline metabolism: 15, 14
- Citric Acid Cycle: 15, 24
- Ubiquinone Biosynthesis: 14, 4
- Starch and sucrose metabolism: 14, 18
- Folate Metabolism: 14, 17
- Arachidonic acid metabolism: 14, 9
- Pyruvate metabolism: 13, 35
- N-Glycan Degradation: 12, 11
- Fructose and mannose metabolism: 12, 17
- Fatty acid oxidation, peroxisome: 12, 6
- PHOSPHATIDYLINOSITOL PHOSPHATE METABOLISM: 12, 12
- Fatty acid elongation: 11, 7
- Fatty acid synthesis: 11, 10
- Purine and Pyrimidine Biosynthesis: 10, 12
- Steroid Metabolism: 10, 14
- beta-Alanine metabolism: 9, 18
- Pyrimidine catabolism: 9, 9
- Triacylglycerol Synthesis: 9, 24
- Alanine and Aspartate Metabolism: 9, 11
- Urea cycle/amino group metabolism: 9, 13
- Pentose phosphate pathway: 9, 10
- VITAMIN A METABOLISM: 9, 13
- Methionine and cysteine metabolism: 8, 14
- NAD Metabolism: 8, 9
- Oxidative Phosphorylation: 8, 100
- UREA CYCLE: 8, 3
- TETRAHYDROBIOPTERIN METABOLISM: 8, 6
- Tryptophan metabolism: 7, 15
- Pentose and glucuronate interconversions: 7, 4
- Blood Group Biosynthesis: 7, 5
- ROS Detoxification: 7, 4
- O-Glycan biosynthesis: 7, 20
- COA SYNTHESIS: 7, 9
- Purine catabolism: 7, 13
- Pyrimidine synthesis: 7, 6
- Propanoate metabolism: 6, 16
- Lysine metabolism: 6, 6
- Taurine and hypotaurine metabolism: 6, 5
- Methylglyoxal Metabolism: 6, 7
- Glycine, serine and threonine metabolism: 6, 6
- Steroid biosynthesis: 6, 7
- Cell Envelope Biosynthesis: 6, 12
- Glutathione metabolism: 6, 10
- Glutamate metabolism: 5, 7
- Purine metabolism: 5, 7
- Pyrimidine metabolism: 5, 4
- Heme Biosynthesis: 5, 3
- Galactose metabolism: 5, 8
- Glycine and Serine Metabolism: 5, 4
- Hyaluronan metabolism: 5, 7
- Phenylalanine metabolism: 5, 11
- Nucleotide interconversion: 5, 8
- Xenobiotics metabolism: 5, 1
- Limonene and pinene degradation: 4, 5
- Glyoxylate and dicarboxylate metabolism: 4, 9
- Histidine metabolism: 4, 12
- Vitamin B6 metabolism: 4, 1
- Glycosphingolipid metabolism: 4, 1
- Squalene and cholesterol synthesis: 4, 4
- Butanoate metabolism: 3, 9
- R Group Synthesis: 3, 0
- Tyrosine, Tryptophan, and Phenylalanine Metabolism: 3, 3
- Tetrahydrobiopterin: 3, 3
- CoA Catabolism: 3, 8
- Heparan sulfate degradation: 3, 1
- Membrane Lipid Metabolism: 2, 3
- Aminosugars metabolism: 2, 2
- Heme Degradation: 2, 4
- Ascorbate and aldarate metabolism: 2, 3
- C5-Branched dibasic acid metabolism: 2, 3
- Anaplerotic Reactions: 2, 3
- Methionine Metabolism: 2, 4
- Vitamin D: 2, 0
- VITAMIN D METABOLISM: 2, 1
- LINOLEATE METABOLISM: 2, 1
- CYP Metabolism: 1, 3
- Murein Recycling: 1, 1
- Vitamin B2 metabolism: 1, 4
- Nucleotide Metabolism: 1, 2
- Polyprenyl Metabolism: 1, 0
- Methane metabolism: 1, 1
- Proline Metabolism: 1, 0
- Glyoxylate Metabolism: 1, 1
- Nitrogen metabolism: 1, 10
- Tyr, Phe, Trp Biosynthesis: 1, 1
- CoA Biosynthesis: 1, 1
- Redox Metabolism: 1, 2
- Alternate Carbon and Nitrogen source, Dipeptide Metabolism: 1, 1
- Porphyrin and chlorophyll metabolism: 1, 1
- Transport, Glycosomal: 1, 0
- D-Alanine metabolism: 1, 2